Saccharomyces cerevisiae S288c (matthiaskoenig/cy3sbml): Exchange and demand reactions
Organism: Saccharomyces cerevisiae S288C
116 reactions.

Boundary reactions, extracellular, leaves the system: L-Alanine; Allantoin; Allantoate; S-Adenosyl-L-methionine; D-Arabinose; L-Arabinose; L-Arginine; L-Asparagine; L-Aspartate; Biotin; Choline; Citrate; CO2; L-Carnitine; Cytosine; L-Cysteine; Cytidine; Deoxyadenosine; 7,8-Diaminononanoate; Deoxycytidine; Deoxyguanosine; Deoxyinosine; dTTP; Deoxyuridine; M Ergosterol -; Ethanol; FMN; Formate; D-Fructose; Fumarate; D-Galactose; D-Glucosamine 6-phosphate; Glycolaldehyde; L-Glutamine; L-Glutamate; Glycine; Glycerol; Guanosine; Oxidized glutathione; Guanine; H+; Hexadecanoate (n-C16:0); Hexadecenoate (n-C16:1); L-Histidine; Hypoxanthine; L-Isoleucine; myo-Inositol; Inosine; potassium; L-Lactate; L-Leucine; L-Lysine; L-Malate; Maltose; D-Mannose; Melibiose; L-Methionine; S-Methyl-L-methionine; Sodium; NMN; octadecanoate (n-C18:0); octadecenoate (n-C18:1); M octadecadienoate-n - C182-C18H31O2; Ornithine; Adenosine 3',5'-bisphosphate; M peptide -; L-Phenylalanine; (R)-Pantothenate; L-Proline; Putrescine; Pyruvate; D-Ribose; Riboflavin; D-Sorbitol; M L Sorbitol -; L-Serine; Spermidine; M Spermine -; M L Sorbose -; Succinate; Sucrose; Thiamin; Thiamin monophosphate; Thiamine diphosphate; L-Threonine; Thymine; Thymidine; Trehalose; L-Tryptophan; tetradecanoate (n-C14:0); L-Tyrosine; Uracil; Urea; Uridine; L-Valine; Xanthine; Xanthosine; D-Xylose; M Xylitol -; M zymosterol -; Adenine; Adenosine; 2-Oxoglutarate; M 1 3 beta D Glucan -; 4-Aminobutanoate; 5-Amino-4-oxopentanoate; 8-Amino-7-oxononanoate; M L Arabinitol -; Acetate; Acetaldehyde.

Boundary reactions, extracellular, both ways: D-Glucose; H2O; Ammonium; O2; Phosphate; Sulfate.